One subsystem of AGORA2 Brevibacillus brevis NBRC 100599, a genome-scale metabolic model of Brevibacillus brevis NBRC 100599, version 2.01: 5 reactions and 3 genes.

- ATP + H+ + Propionate -> Propinol adenylate + Diphosphate in the cytosol. Propanoate:CoA ligase (AMP-forming) irreversible, encoded by g.1051.peg.1142.
- Propinol adenylate + CoA <-> AMP + H+ + Propanoyl-CoA in the cytosol. Propinol Adenylate:Coa Ligase (AMP-Forming) Ec:6.2.1.17 Ec:6.2.1.1, encoded by g.1051.peg.1142.
- ATP + D-glycerate -> 3-Phospho-D-glycerate + ADP + H+ in the cytosol. ATP:(R)-Glycerate 3-Phosphotransferase Ec:2.7.1.31, encoded by g.1051.peg.3125.
- Isocitrate + NADP+ <-> oxalatosuccinate(3-) + H+ + NADPH in the cytosol. Isocitrate:NADP+ Oxidoreductase (Decarboxylating) Ec:1.1.1.42, encoded by g.1051.peg.134.
- oxalatosuccinate(3-) + H+ -> 2-Oxoglutarate + CO2 in the cytosol. Oxalosuccinate:NADP+ Oxidoreductase (Decarboxylating) Ec:1.1.1.42, encoded by g.1051.peg.134.

Subsystem: Unassigned